One subsystem of KBase model GCF_001262715.1, a genome-scale metabolic model of Spiroplasma turonicum: 3 reactions.
The model file names no subsystems; reactions are grouped by the subsystem or pathway that their identifiers have in BiGG, VMH, KEGG or MetaCyc, so a group may be only a fragment of its pathway.

reaction | equation | compartment | EC | gene rule | PMID
acetyl-CoA:acetoacetyl-CoA C-acetyltransferase (thioester-hydrolysing, carboxymethyl-forming) | H2O + Acetyl-CoA + Acetoacetyl-CoA → CoA + H+ + HMG-CoA | cytosol | 2.3.3.10, 4.1.3.5 | - | -
succinyl-CoA:acetoacetate CoA-transferase | Succinate + Acetoacetyl-CoA → Succinyl-CoA + Acetoacetate | cytosol | 2.8.3.5 | - | -
(S)-3-hydroxy-3-methylglutaryl-CoA acetoacetate-lyase (acetyl-CoA-forming) | Acetyl-CoA + Acetoacetate → HMG-CoA | cytosol | 4.1.3.4 | - | -

Subsystem: Synthesis and degradation of ketone bodies